# Cardiolipin Biosynthesis CL(15:0/i-18:0/19:0/i-22:0) (SMP0223353)

Organism: Homo sapiens
Category: Metabolite Pathway / Metabolic

## Summary
Cardiolipin (CL) is an important component of the inner mitochondrial membrane where it constitutes about 20% of the total lipid composition. It is essential for the optimal function of numerous enzymes that are involved in mitochondrial energy metabolism (Wikipedia). Cardiolipin biosynthesis occurs mainly in the mitochondria, but there also exists an alternative synthesis route for CDP-diacylglycerol that takes place in the endoplasmic reticulum. This second route may supplement this pathway. All membrane-localized enzymes are coloured dark green in the image. First, dihydroxyacetone phosphate (or glycerone phosphate) from glycolysis is used by the cytosolic enzyme glycerol-3-phosphate dehydrogenase [NAD(+)] to synthesize sn-glycerol 3-phosphate. Second, the mitochondrial outer membrane enzyme glycerol-3-phosphate acyltransferase esterifies an acyl-group to the sn-1 position of sn-glycerol 3-phosphate to form 1-acyl-sn-glycerol 3-phosphate (lysophosphatidic acid or LPA). Third, the enzyme 1-acyl-sn-glycerol-3-phosphate acyltransferase converts LPA into phosphatidic acid (PA or 1,2-diacyl-sn-glycerol 3-phosphate) by esterifying an acyl-group to the sn-2 position of the glycerol backbone. PA is then transferred to the inner mitochondrial membrane to continue cardiolipin synthesis. Fourth, magnesium-dependent phosphatidate cytidylyltransferase catalyzes the conversion of PA into CDP-diacylglycerol. Fifth, CDP-diacylglycerol--glycerol-3-phosphate 3-phosphatidyltransferase synthesizes phosphatidylglycerophosphate (PGP). Sixth, phosphatidylglycerophosphatase and protein-tyrosine phosphatase dephosphorylates PGP to form phosphatidylglycerol (PG). Last, cardiolipin synthase catalyzes the synthesis of cardiolipin by transferring a phosphatidyl group from a second CDP-diacylglycerol to PG. It requires a divalent metal cation cofactor.

## Proteins
Glycerol-3-phosphate dehydrogenase [NAD(+)], cytoplasmic (GPD1, P21695); 1-Acyl-sn-glycerol-3-phosphate acyltransferase epsilon (AGPAT5, Q9NUQ2); Phosphatidate cytidylyltransferase 2 (CDS2, O95674); CDP-diacylglycerol--glycerol-3-phosphate 3-phosphatidyltransferase, mitochondrial (PGS1, Q32NB8); Phosphatidylglycerophosphatase and protein-tyrosine phosphatase 1 (PTPMT1, Q8WUK0); Cardiolipin synthase (CRLS1, Q9UJA2); Glycerol-3-phosphate acyltransferase

## Genes in the diagram
GPAM

## Metabolites
CDP-DG(15:0/15:0); Coenzyme A; Cytidine monophosphate; Cytidine triphosphate; Dihydroxyacetone phosphate; Glycerol 3-phosphate; Hydrogen Ion; LysoPA(15:0/0:0); NAD; NADH; Oleoyl-CoA; PA(15:0/15:0); PG(16:0/16:0); PGP(15:0/15:0); Phosphate; Pyrophosphate; Tetradecanoyl-CoA ; Water

## Reactions among these elements
1. Dihydroxyacetone phosphate + NADH => Glycerol 3-phosphate + NAD; enzyme: Glycerol-3-phosphate dehydrogenase [NAD(+)], cytoplasmic (GPD1)
2. CDP-DG(15:0/15:0) + Glycerol 3-phosphate => PGP(15:0/15:0) + Cytidine monophosphate; enzyme: CDP-diacylglycerol--glycerol-3-phosphate 3-phosphatidyltransferase, mitochondrial

## References
PMID 16678169, PMID 21173190, PMID 22409430, PMID 16460752, PMID 24549054, PMID 7772607, PMID 14702039, PMID 17974005